AGORA2 Streptococcus agalactiae GB00206: Pyrimidine synthesis
Organism: Streptococcus agalactiae GB00206
22 reactions and 21 genes.

1. Carbamoyl-Phosphate Synthase (Glutamine-Hydrolysing) (CBPS), EC 6.3.5.5
   2 ATP + L-glutamine + Water + Bicarbonate -> 2 ADP + Carbamoyl phosphate + L-glutamate + 2 proton + hydrogenphosphate  (cytosol)
   Genes: 1154907.3.272_1.peg or 1154907.3.273_4.peg or 1154907.3.567_4.peg or 1154907.3.568_1.peg

2. aspartate carbamoyltransferase (ASPCT), EC 2.1.3.2
   L-aspartate + Carbamoyl phosphate -> N-Carbamoyl-L-aspartate + proton + hydrogenphosphate  (cytosol)
   Genes: 1154907.3.274_5.peg

3. Dihydroorotase (DHORTS), EC 3.5.2.3
   (S)-dihydroorotate + Water <-> N-Carbamoyl-L-aspartate + proton  (cytosol)
   Genes: 1154907.3.252_6.peg or 1154907.3.275_6.peg or 1154907.3.875_6.peg

4. CTP Synthase (Glutamine) (CTPS2), EC 6.3.4.2
   ATP + L-glutamine + Water + UTP -> ADP + CTP + L-glutamate + 2 proton + hydrogenphosphate  (cytosol)
   Genes: 1154907.3.1893_19.peg

5. Fumarate dependent DHORD (DHORDfum), EC 1.3.98.1
   (S)-dihydroorotate + Fumarate -> Orotate + Succinate  (cytosol)
   Genes: 1154907.3.1743_9.peg

6. Orotidine-5-phosphate pyrophosphate phosphoribosyltransferase (OROTPT), EC 2.4.2.10
   Orotate + 5-Phospho-alpha-D-ribose 1-diphosphate -> Orotidine 5-phosphate + Diphosphate  (cytosol)
   Genes: 1154907.3.276_13.peg

7. Orotidine-5-Phosphate Decarboxylase (OMPDC), EC 4.1.1.23
   proton + Orotidine 5-phosphate -> Carbon dioxide + UMP  (cytosol)
   Genes: 1154907.3.277_14.peg

8. Uridine Kinase (ATP:Uridine) (URIK1), EC 2.7.1.213, 2.7.1.48
   ATP + Uridine -> ADP + proton + UMP  (cytosol)
   Genes: SAG0316_RS115535 or udk

9. cytidine kinase (dCTP:Cytidine) (URIK10), EC 2.7.1.48
   Cytidine + dCTP -> CMP + dCDP + proton  (cytosol)
   Genes: SAG0316_RS115535

10. cytidine kinase (dUTP:Cytidine) (URIK11), EC 2.7.1.48
   Cytidine + dUTP -> CMP + dUDP + proton  (cytosol)
   Genes: SAG0316_RS115535

11. cytidine kinase (dATP:Cytidine) (URIK12), EC 2.7.1.48
   Cytidine + dATP -> CMP + dADP + proton  (cytosol)
   Genes: SAG0316_RS115535

12. cytidine kinase (dGTP:Cytidine) (URIK13), EC 2.7.1.48
   Cytidine + dGTP -> CMP + dGDP + proton  (cytosol)
   Genes: SAG0316_RS115535

13. cytidine kinase (dTTP:Cytidine) (URIK14), EC 2.7.1.48
   Cytidine + dTTP -> CMP + dTDP + proton  (cytosol)
   Genes: SAG0316_RS115535

14. uridine kinase (GTP:Uridine) (URIK2), EC 2.7.1.48
   GTP + Uridine -> GDP + proton + UMP  (cytosol)
   Genes: SAG0316_RS115535 or udk

15. uridine kinase (ITP:Uridine) (URIK3), EC 2.7.1.48
   ITP(3-) + Uridine -> proton + IDP(3-) + UMP  (cytosol)
   Genes: SAG0316_RS115535 or udk

16. uridine kinase (UTP:Uridine) (URIK4), EC 2.7.1.48
   Uridine + UTP -> proton + UDP + UMP  (cytosol)
   Genes: SAG0316_RS115535

17. uridine kinase (dCTP:Uridine) (URIK5), EC 2.7.1.48
   dCTP + Uridine -> dCDP + proton + UMP  (cytosol)
   Genes: SAG0316_RS115535

18. uridine kinase (dUTP:Uridine) (URIK6), EC 2.7.1.48
   dUTP + Uridine -> dUDP + proton + UMP  (cytosol)
   Genes: SAG0316_RS115535

19. uridine kinase (dATP:Uridine) (URIK7), EC 2.7.1.48
   dATP + Uridine -> dADP + proton + UMP  (cytosol)
   Genes: SAG0316_RS115535

20. uridine kinase (dGTP:Uridine) (URIK8), EC 2.7.1.48
   dGTP + Uridine -> dGDP + proton + UMP  (cytosol)
   Genes: SAG0316_RS115535

21. uridine kinase (dTTP:Uridine) (URIK9), EC 2.7.1.48
   dTTP + Uridine -> dTDP + proton + UMP  (cytosol)
   Genes: SAG0316_RS115535

22. yUMP synthetase (YUMPS), EC 4.2.1.70
   alpha-D-Ribose 5-phosphate + uracil <-> Water + Pseudouridine 5-phosphate  (cytosol)
   Genes: (SAG0316_RS112705 and SAG0316_RS120835) or ((SAG0316_RS115655 or SAG0316_RS112390) and (WP_001222207.1 or SAG0316_RS118050) and unknown genes and SAG0316_RS119230)

Genes: 1154907.3.274_5.peg, 1154907.3.272_1.peg, 1154907.3.273_4.peg, 1154907.3.567_4.peg, 1154907.3.568_1.peg, 1154907.3.1893_19.peg, 1154907.3.1743_9.peg, 1154907.3.252_6.peg, 1154907.3.275_6.peg, 1154907.3.875_6.peg, 1154907.3.277_14.peg, 1154907.3.276_13.peg, SAG0316_RS115535, udk, SAG0316_RS112705, SAG0316_RS120835, SAG0316_RS115655, SAG0316_RS112390, WP_001222207.1, SAG0316_RS118050, SAG0316_RS119230